Gut microbiome atlas model msp_0186: Tyrosine metabolism
Organism: [Clostridium] sp. CAG:299 (metagenomic species pangenome msp_0186)
4 reactions.
The model file names no subsystems; reactions are grouped by the subsystem or pathway that their identifiers have in BiGG, VMH, KEGG or MetaCyc, so a group may be only a fragment of its pathway.

1. rxn01203, EC 4.1.2.-
   2,4-Dihydroxyhept-2-enedioate → Pyruvate + 4-Oxobutanoate  (cytosol)

2. 4-hydroxyphenylacetate,NADH:oxygen oxidoreductase (3-hydroxylating) (rxn01945), EC 1.14.13.3
   NADH + O2 + H+ + 4-Hydroxyphenylacetate → H2O + NAD + Homoprotocatechuate  (cytosol)

3. 3-Hydroxyphenylacetate,NADH:oxygen oxidoreductase (3-hydroxylating) (rxn02363), EC 1.14.13.3
   NADH + O2 + H+ + 3-Hydroxyphenylacetate → H2O + NAD + Homoprotocatechuate  (cytosol)

4. 3,4-Dihydroxyphenylethyleneglycol:NAD+ oxidoreductase (rxn03333), EC 1.1.1.1
   NADH + H+ + 3,4-Dihydroxymandelaldehyde → NAD + 3,4-Dihydroxyphenylethyleneglycol  (cytosol)